One subsystem of Shewanella_baltica_S5_bc05__testmultiplegenomes_RAST_fbamodel_SEED_model (TheMEMOLab/SalmonMicrobialGenomeAtlas_SMGA), a genome-scale metabolic model of Shewanella baltica: 8 reactions and 12 genes.
The model file names no subsystems; reactions are grouped by the subsystem or pathway that their identifiers have in BiGG, VMH, KEGG or MetaCyc, so a group may be only a fragment of its pathway.

1. N-Acetyl-D-glucosamine-6-phosphate amidohydrolase, EC 3.5.1.25
   H2O + N-Acetyl-D-glucosamine 6-phosphate <=> Acetate + D-Glucosamine phosphate  (cytosol_0)
   Genes: Shewanella_baltica_S5_bc05__testmultiplegenomes.RAST.CDS.3348

2. D glucosamine 6 phosphate aminohydrolase ketol isomerizing, EC 3.5.99.6
   H2O + D-Glucosamine phosphate => NH3 + D-fructose-6-phosphate  (cytosol_0)
   Genes: Shewanella_baltica_S5_bc05__testmultiplegenomes.RAST.CDS.3349

3. D-Glucosamine 1-phosphate 1,6-phosphomutase, EC 5.4.2.10
   D-Glucosamine1-phosphate <=> D-Glucosamine phosphate  (cytosol_0)
   Genes: Shewanella_baltica_S5_bc05__testmultiplegenomes.RAST.CDS.3026 or Shewanella_baltica_S5_bc05__testmultiplegenomes.RAST.CDS.1072 or Shewanella_baltica_S5_bc05__testmultiplegenomes.RAST.CDS.3027

4. UDP-N-acetylmuramate:NADP+ oxidoreductase, EC 1.1.1.158, 1.3.1.98
   NADP + UDP-MurNAc <=> NADPH + H+ + UDP-N-acetylglucosamine enolpyruvate  (cytosol_0)
   Genes: Shewanella_baltica_S5_bc05__testmultiplegenomes.RAST.CDS.190

5. chitobiose N acetylglucosaminohydrolase, EC 3.2.1.52
   H2O + Chitobiose => 2 N-Acetyl-D-glucosamine  (cytosol_0)
   Genes: Shewanella_baltica_S5_bc05__testmultiplegenomes.RAST.CDS.1418 or Shewanella_baltica_S5_bc05__testmultiplegenomes.RAST.CDS.3351 or Shewanella_baltica_S5_bc05__testmultiplegenomes.RAST.CDS.2493

6. Acetyl-CoA:D-glucosamine-1-phosphate N-acetyltransferase, EC 2.3.1.157
   Acetyl-CoA + D-Glucosamine1-phosphate => CoA + H+ + N-Acetyl-D-glucosamine1-phosphate  (cytosol_0)
   Genes: (Shewanella_baltica_S5_bc05__testmultiplegenomes.RAST.CDS.4694 or Shewanella_baltica_S5_bc05__testmultiplegenomes.RAST.CDS.4695) and (Shewanella_baltica_S5_bc05__testmultiplegenomes.RAST.CDS.4694 or Shewanella_baltica_S5_bc05__testmultiplegenomes.RAST.CDS.4695)

7. UTP:N-acetyl-alpha-D-glucosamine-1-phosphate uridylyltransferase, EC 2.7.7.23
   UTP + N-Acetyl-D-glucosamine1-phosphate => PPi + UDP-N-acetylglucosamine  (cytosol_0)
   Genes: (Shewanella_baltica_S5_bc05__testmultiplegenomes.RAST.CDS.4695 or Shewanella_baltica_S5_bc05__testmultiplegenomes.RAST.CDS.4694) and (Shewanella_baltica_S5_bc05__testmultiplegenomes.RAST.CDS.4694 or Shewanella_baltica_S5_bc05__testmultiplegenomes.RAST.CDS.4695)

8. Phosphoenolpyruvate UDP N acetyl D glucosamine 1 carboxyvinyl transferase, EC 2.5.1.7
   UDP-N-acetylglucosamine + Phosphoenolpyruvate => Phosphate + UDP-N-acetylglucosamine enolpyruvate  (cytosol_0)
   Genes: Shewanella_baltica_S5_bc05__testmultiplegenomes.RAST.CDS.3833

Subsystem: Amino sugar and nucleotide sugar metabolism